Pathway: Biosynthesis of cofactors - Neisseria zalophi
KEGG pathway nzl01240
Organism: Neisseria zalophi (Prokaryotes > Bacteria > Betaproteobacteria > Neisseria)
Projected from a reference pathway through KEGG orthologs, so not all of it need apply to this organism.
Only part of this genome's gene assignments is listed here.
Class: Pathway map

[Heme biosynthesis, plants and bacteria, glutamate => heme (module M00121, complete in this genome)]
1. L-Glutamate => L-Glutamyl-tRNA(Glu). tRNA(Glu) + L-Glutamate + ATP <=> L-Glutamyl-tRNA(Glu) + Diphosphate + AMP (R05578, EC 6.1.1.17). Catalysed by glutamyl-tRNA synthetase: D0T92_01135.
2. L-Glutamyl-tRNA(Glu) => (S)-4-Amino-5-oxopentanoate. L-Glutamyl-tRNA(Glu) + NADPH + H+ <=> (S)-4-Amino-5-oxopentanoate + tRNA(Glu) + NADP+ (R04109, EC 1.2.1.70). Catalysed by glutamyl-tRNA reductase: D0T92_08975.
3. (S)-4-Amino-5-oxopentanoate => 5-Aminolevulinate. 5-Aminolevulinate <=> (S)-4-Amino-5-oxopentanoate (R02272, EC 5.4.3.8). Catalysed by glutamate-1-semialdehyde 2,1-aminomutase: hemL (D0T92_04560).
4. 5-Aminolevulinate => Porphobilinogen. 2 5-Aminolevulinate <=> Porphobilinogen + 2 H2O (R00036, EC 4.2.1.24). Catalysed by porphobilinogen synthase: D0T92_05185.
5. Porphobilinogen => Hydroxymethylbilane. 4 Porphobilinogen + H2O <=> Hydroxymethylbilane + 4 Ammonia (R00084, EC 2.5.1.61). Catalysed by hydroxymethylbilane synthase: D0T92_05400.
6. Hydroxymethylbilane => Uroporphyrinogen III. Hydroxymethylbilane <=> Uroporphyrinogen III + H2O (R03165, EC 4.2.1.75). Catalysed by uroporphyrinogen-III synthase: D0T92_07800.
7. Uroporphyrinogen III => Coproporphyrinogen III. Uroporphyrinogen III <=> Coproporphyrinogen III + 4 CO2 (R03197, EC 4.1.1.37). Catalysed by uroporphyrinogen decarboxylase: D0T92_07785.
8. Coproporphyrinogen III => Protoporphyrinogen IX. Coproporphyrinogen III + Oxygen <=> Protoporphyrinogen IX + 2 CO2 + 2 H2O (R03220, EC 1.3.3.3). Catalysed by coproporphyrinogen III oxidase: D0T92_07550. Alternatively: Coproporphyrinogen III + 2 S-Adenosyl-L-methionine <=> Protoporphyrinogen IX + 2 CO2 + 2 L-Methionine + 2 5'-Deoxyadenosine (R06895, EC 1.3.98.3). Catalysed by oxygen-independent coproporphyrinogen III oxidase: hemN (D0T92_00110).
9. Protoporphyrinogen IX => Protoporphyrin. Reaction R03222 or R09489 or R12605.
10. Protoporphyrin => Heme. Protoporphyrin + Fe2+ <=> Heme + 2 H+ (R00310, EC 4.98.1.1). Catalysed by protoporphyrin/coproporphyrin ferrochelatase: D0T92_10720.

[Pimeloyl-ACP biosynthesis, BioC-BioH pathway, malonyl-ACP => pimeloyl-ACP (module M00572, complete in this genome)]
1. Malonyl-[acyl-carrier protein] => Malonyl-[acp] methyl ester. S-Adenosyl-L-methionine + Malonyl-[acyl-carrier protein] <=> S-Adenosyl-L-homocysteine + Malonyl-[acp] methyl ester (R09543, EC 2.1.1.197). Catalysed by malonyl-CoA O-methyltransferase: bioC (D0T92_06765), D0T92_10245.
2. Malonyl-[acp] methyl ester => 3-Ketoglutaryl-[acp] methyl ester. Malonyl-[acp] methyl ester + Malonyl-[acyl-carrier protein] <=> 3-Ketoglutaryl-[acp] methyl ester + CO2 + Acyl-carrier protein (R10115, EC 2.3.1.179). Catalysed by 3-oxoacyl-[acyl-carrier-protein] synthase II: fabF (D0T92_03055).
3. 3-Ketoglutaryl-[acp] methyl ester => 3-Hydroxyglutaryl-[acp] methyl ester. 3-Ketoglutaryl-[acp] methyl ester + NADPH + H+ <=> 3-Hydroxyglutaryl-[acp] methyl ester + NADP+ (R10116, EC 1.1.1.100). Catalysed by 3-oxoacyl-[acyl-carrier protein] reductase: fabG (D0T92_07255).
4. 3-Hydroxyglutaryl-[acp] methyl ester => Enoylglutaryl-[acp] methyl ester. 3-Hydroxyglutaryl-[acp] methyl ester <=> Enoylglutaryl-[acp] methyl ester + H2O (R10117, EC 4.2.1.59). Catalysed by 3-hydroxyacyl-[acyl-carrier-protein] dehydratase: fabZ (D0T92_02035).
5. Enoylglutaryl-[acp] methyl ester => Glutaryl-[acp] methyl ester. Enoylglutaryl-[acp] methyl ester + NADPH + H+ <=> Glutaryl-[acp] methyl ester + NADP+ (R10118, EC 1.3.1.10). Catalysed by enoyl-[acyl-carrier protein] reductase I: fabI (D0T92_03645).
6. Glutaryl-[acp] methyl ester => 3-Ketopimeloyl-[acp] methyl ester. Glutaryl-[acp] methyl ester + Malonyl-[acyl-carrier protein] <=> 3-Ketopimeloyl-[acp] methyl ester + CO2 + Acyl-carrier protein (R10119, EC 2.3.1.179). Catalysed by 3-oxoacyl-[acyl-carrier-protein] synthase II: fabF.
7. 3-Ketopimeloyl-[acp] methyl ester => 3-Hydroxypimeloyl-[acp] methyl ester. 3-Ketopimeloyl-[acp] methyl ester + NADPH + H+ <=> 3-Hydroxypimeloyl-[acp] methyl ester + NADP+ (R10120, EC 1.1.1.100). Catalysed by 3-oxoacyl-[acyl-carrier protein] reductase: fabG.
8. 3-Hydroxypimeloyl-[acp] methyl ester => Enoylpimeloyl-[acp] methyl ester. 3-Hydroxypimeloyl-[acp] methyl ester <=> Enoylpimeloyl-[acp] methyl ester + H2O (R10121, EC 4.2.1.59). Catalysed by 3-hydroxyacyl-[acyl-carrier-protein] dehydratase: fabZ.
9. Enoylpimeloyl-[acp] methyl ester => Pimeloyl-[acyl-carrier protein] methyl ester. Enoylpimeloyl-[acp] methyl ester + NADPH + H+ <=> Pimeloyl-[acyl-carrier protein] methyl ester + NADP+ (R10122, EC 1.3.1.10). Catalysed by enoyl-[acyl-carrier protein] reductase I: fabI.
10. Pimeloyl-[acyl-carrier protein] methyl ester => Pimeloyl-[acyl-carrier protein]. Pimeloyl-[acyl-carrier protein] methyl ester + H2O <=> Pimeloyl-[acyl-carrier protein] + Methanol (R09725, EC 3.1.1.85). Catalysed by pimeloyl-[acyl-carrier protein] methyl ester esterase: bioH (D0T92_01745).

[Siroheme biosynthesis, glutamyl-tRNA => siroheme (module M00846, complete in this genome)]
1. L-Glutamyl-tRNA(Glu) => (S)-4-Amino-5-oxopentanoate. Reaction R04109 (D0T92_08975), as in step 2 of module M00121.
2. (S)-4-Amino-5-oxopentanoate => 5-Aminolevulinate. Reaction R02272 (hemL), as in step 3 of module M00121.
3. 5-Aminolevulinate => Porphobilinogen. Reaction R00036 (D0T92_05185), as in step 4 of module M00121.
4. Porphobilinogen => Hydroxymethylbilane. Reaction R00084 (D0T92_05400), as in step 5 of module M00121.
5. Hydroxymethylbilane => Uroporphyrinogen III. Reaction R03165 (D0T92_07800), as in step 6 of module M00121.
6. Uroporphyrinogen III => Precorrin 2. 2 S-Adenosyl-L-methionine + Uroporphyrinogen III <=> 2 S-Adenosyl-L-homocysteine + Precorrin 2 (R03194, EC 2.1.1.107). Catalysed by uroporphyrin-III C-methyltransferase / precorrin-2 dehydrogenase / sirohydrochlorin ferrochelatase: cobA (D0T92_04370); uroporphyrin-III C-methyltransferase: D0T92_07795.
7. Precorrin 2 => Sirohydrochlorin. Precorrin 2 + NAD+ <=> Sirohydrochlorin + NADH + H+ (R03947, EC 1.3.1.76). Catalysed by uroporphyrin-III C-methyltransferase / precorrin-2 dehydrogenase / sirohydrochlorin ferrochelatase: cobA.
8. Sirohydrochlorin => Siroheme. Siroheme + 2 H+ <=> Fe2+ + Sirohydrochlorin (R02864, EC 4.99.1.4). Catalysed by uroporphyrin-III C-methyltransferase / precorrin-2 dehydrogenase / sirohydrochlorin ferrochelatase: cobA.

[Tetrahydrofolate biosynthesis, GTP => THF (module M00126, complete in this genome)]
1. GTP => Formamidopyrimidine nucleoside triphosphate. GTP + H2O <=> Formamidopyrimidine nucleoside triphosphate (R00428, EC 3.5.4.16). Catalysed by GTP cyclohydrolase IB: D0T92_07925.
2. Formamidopyrimidine nucleoside triphosphate => 2,5-Diaminopyrimidine nucleoside triphosphate. Formamidopyrimidine nucleoside triphosphate + H2O <=> 2,5-Diaminopyrimidine nucleoside triphosphate + Formate (R05046, EC 3.5.4.16). Catalysed by GTP cyclohydrolase IB: D0T92_07925.
3. 2,5-Diaminopyrimidine nucleoside triphosphate <=> 2,5-Diamino-6-(5'-triphosphoryl-3',4'-trihydroxy-2'-oxopentyl)-amino-4-oxopyrimidine (R05048, EC 3.5.4.16). Catalysed by GTP cyclohydrolase IB: D0T92_07925.
4. 2,5-Diamino-6-(5'-triphosphoryl-3',4'-trihydroxy-2'-oxopentyl)-amino-4-oxopyrimidine => 7,8-Dihydroneopterin 3'-triphosphate. 7,8-Dihydroneopterin 3'-triphosphate + H2O <=> 2,5-Diamino-6-(5'-triphosphoryl-3',4'-trihydroxy-2'-oxopentyl)-amino-4-oxopyrimidine (R04639, EC 3.5.4.16). Catalysed by GTP cyclohydrolase IB: D0T92_07925.
5. 7,8-Dihydroneopterin 3'-triphosphate => Dihydroneopterin phosphate. 7,8-Dihydroneopterin 3'-triphosphate + H2O <=> Dihydroneopterin phosphate + Diphosphate (R04638, EC 3.6.1.67). Catalysed by dihydroneopterin triphosphate diphosphatase: D0T92_07195.
6. Dihydroneopterin phosphate => 7,8-Dihydroneopterin. Reaction R04621.
7. 7,8-Dihydroneopterin => 6-(Hydroxymethyl)-7,8-dihydropterin. 7,8-Dihydroneopterin <=> Glycolaldehyde + 6-(Hydroxymethyl)-7,8-dihydropterin (R03504, EC 4.1.2.25). Catalysed by 7,8-dihydroneopterin aldolase/epimerase/oxygenase: folB (D0T92_06590).
8. 6-(Hydroxymethyl)-7,8-dihydropterin => 6-Hydroxymethyl-7,8-dihydropterin diphosphate. ATP + 6-(Hydroxymethyl)-7,8-dihydropterin <=> AMP + 6-Hydroxymethyl-7,8-dihydropterin diphosphate (R03503, EC 2.7.6.3). Catalysed by 2-amino-4-hydroxy-6-hydroxymethyldihydropteridine diphosphokinase: folK (D0T92_08400).
9. From the product of step 7: 6-(Hydroxymethyl)-7,8-dihydropterin => Dihydropteroate. 6-(Hydroxymethyl)-7,8-dihydropterin + 4-Aminobenzoate <=> Dihydropteroate + H2O (R03066, EC 2.5.1.15). Catalysed by dihydropteroate synthase: folP (D0T92_05125).
10. From the product of step 8: 6-Hydroxymethyl-7,8-dihydropterin diphosphate => Dihydropteroate. 6-Hydroxymethyl-7,8-dihydropterin diphosphate + 4-Aminobenzoate <=> Diphosphate + Dihydropteroate (R03067, EC 2.5.1.15). Catalysed by dihydropteroate synthase: folP.
11. Dihydropteroate => Dihydrofolate. ATP + Dihydropteroate + L-Glutamate <=> ADP + Orthophosphate + Dihydrofolate (R02237, EC 6.3.2.12, 6.3.2.17). Catalysed by dihydrofolate synthase / folylpolyglutamate synthase: D0T92_08850.
12. Dihydrofolate <=> Tetrahydrofolate. Tetrahydrofolate + NAD+ <=> Dihydrofolate + NADH + H+ (R00936, EC 1.5.1.3). Catalysed by dihydrofolate reductase: D0T92_01515. Alternatively: Tetrahydrofolate + NADP+ <=> Dihydrofolate + NADPH + H+ (R00939, EC 1.5.1.3). Catalysed by dihydrofolate reductase: D0T92_01515.

[Pyrimidine ribonucleotide biosynthesis, UMP => UDP/UTP,CDP/CTP (module M00052, complete in this genome)]
1. UMP <=> UDP. ATP + UMP <=> ADP + UDP (R00158, EC 2.7.4.22). Catalysed by uridylate kinase: D0T92_01990.
2. UDP <=> UTP. ATP + UDP <=> ADP + UTP (R00156, EC 2.7.4.6). Catalysed by nucleoside-diphosphate kinase: D0T92_05525.
3. UTP => CTP. ATP + UTP + Ammonia <=> ADP + Orthophosphate + CTP (R00571, EC 6.3.4.2). Catalysed by CTP synthase: D0T92_05725. Alternatively: ATP + UTP + L-Glutamine + H2O <=> ADP + Orthophosphate + CTP + L-Glutamate (R00573, EC 6.3.4.2). Catalysed by CTP synthase: D0T92_05725.
4. CTP <=> CDP. ATP + CDP <=> ADP + CTP (R00570, EC 2.7.4.6). Catalysed by nucleoside-diphosphate kinase: D0T92_05525.

[Coenzyme A biosynthesis, pantothenate => CoA (module M00120, complete in this genome)]
1. Pantothenate => D-4'-Phosphopantothenate. ATP + Pantothenate <=> ADP + D-4'-Phosphopantothenate (R03018, EC 2.7.1.33). Catalysed by biotin---[acetyl-CoA-carboxylase] ligase / type III pantothenate kinase: D0T92_02105.
2. D-4'-Phosphopantothenate => (R)-4'-Phosphopantothenoyl-L-cysteine. CTP + D-4'-Phosphopantothenate + L-Cysteine <=> CMP + Diphosphate + (R)-4'-Phosphopantothenoyl-L-cysteine (R04231, EC 6.3.2.5). Catalysed by phosphopantothenoylcysteine decarboxylase / phosphopantothenate---cysteine ligase: coaBC (D0T92_07615).
3. (R)-4'-Phosphopantothenoyl-L-cysteine => Pantetheine 4'-phosphate. (R)-4'-Phosphopantothenoyl-L-cysteine <=> Pantetheine 4'-phosphate + CO2 (R03269, EC 4.1.1.36). Catalysed by phosphopantothenoylcysteine decarboxylase / phosphopantothenate---cysteine ligase: coaBC.
4. Pantetheine 4'-phosphate => Dephospho-CoA. ATP + Pantetheine 4'-phosphate <=> Diphosphate + Dephospho-CoA (R03035, EC 2.7.7.3). Catalysed by pantetheine-phosphate adenylyltransferase: coaD (D0T92_02495).
5. Dephospho-CoA => CoA. ATP + Dephospho-CoA <=> ADP + CoA (R00130, EC 2.7.1.24). Catalysed by dephospho-CoA kinase: D0T92_02780.

[Biotin biosynthesis, pimeloyl-ACP/CoA => biotin (module M00123, complete in this genome)]
1. Pimeloyl-[acyl-carrier protein] => 8-Amino-7-oxononanoate. Pimeloyl-[acyl-carrier protein] + L-Alanine <=> 8-Amino-7-oxononanoate + Acyl-carrier protein + CO2 (R10124, EC 2.3.1.47). Catalysed by 8-amino-7-oxononanoate synthase: bioF (D0T92_06770).
2. New starting compound: Pimeloyl-CoA => 8-Amino-7-oxononanoate. Pimeloyl-CoA + L-Alanine <=> 8-Amino-7-oxononanoate + CoA + CO2 (R03210, EC 2.3.1.47). Catalysed by 8-amino-7-oxononanoate synthase: bioF.
3. 8-Amino-7-oxononanoate => 7,8-Diaminononanoate. S-Adenosyl-L-methionine + 8-Amino-7-oxononanoate <=> S-Adenosyl-4-methylthio-2-oxobutanoate + 7,8-Diaminononanoate (R03231, EC 2.6.1.62). Catalysed by adenosylmethionine---8-amino-7-oxononanoate aminotransferase: D0T92_05110.
4. 7,8-Diaminononanoate => Dethiobiotin. ATP + 7,8-Diaminononanoate + CO2 <=> ADP + Orthophosphate + Dethiobiotin (R03182, EC 6.3.3.3). Catalysed by dethiobiotin synthetase: bioD (D0T92_00105).
5. Dethiobiotin => Biotin. Dethiobiotin + Sulfur donor + 2 S-Adenosyl-L-methionine + 2 e- + 2 H+ <=> Biotin + 2 L-Methionine + 2 5'-Deoxyadenosine (R01078, EC 2.8.1.6). Catalysed by biotin synthase: bioB (D0T92_01580).

[Molybdenum cofactor biosynthesis, GTP => molybdenum cofactor (module M00880, complete in this genome)]
1. GTP => (8S)-3',8-Cyclo-7,8-dihydroguanosine 5'-triphosphate. GTP + S-Adenosyl-L-methionine + Reduced acceptor <=> (8S)-3',8-Cyclo-7,8-dihydroguanosine 5'-triphosphate + 5'-Deoxyadenosine + L-Methionine + Acceptor (R09394, EC 4.1.99.22). Catalysed by GTP 3',8-cyclase: moaA (D0T92_03550).
2. (8S)-3',8-Cyclo-7,8-dihydroguanosine 5'-triphosphate => Precursor Z. (8S)-3',8-Cyclo-7,8-dihydroguanosine 5'-triphosphate + H2O <=> Precursor Z + Diphosphate (R11372, EC 4.6.1.17). Catalysed by cyclic pyranopterin monophosphate synthase: moaC (D0T92_11010).
3. Precursor Z => Molybdopterin. Precursor Z + 2 Thiocarboxy-[sulfur-carrier protein] <=> Molybdopterin + 2 Sulfur-carrier protein (R09395, EC 2.8.1.12). Catalysed by molybdopterin synthase catalytic subunit: D0T92_07825.
4. Molybdopterin => Adenylated molybdopterin. ATP + Molybdopterin <=> Diphosphate + Adenylated molybdopterin (R09726, EC 2.7.7.75). Catalysed by molybdopterin adenylyltransferase: D0T92_04785.
5. Adenylated molybdopterin => Molybdoenzyme molybdenum cofactor. Adenylated molybdopterin + Molybdate <=> Molybdoenzyme molybdenum cofactor + AMP + H2O (R09735, EC 2.10.1.1). Catalysed by molybdopterin molybdotransferase: D0T92_07815.

[Adenine ribonucleotide biosynthesis, IMP => ADP,ATP (module M00049, complete in this genome)]
1. IMP => N6-(1,2-Dicarboxyethyl)-AMP. GTP + IMP + L-Aspartate <=> GDP + Orthophosphate + N6-(1,2-Dicarboxyethyl)-AMP (R01135, EC 6.3.4.4). Catalysed by adenylosuccinate synthase: D0T92_09875.
2. N6-(1,2-Dicarboxyethyl)-AMP => AMP. N6-(1,2-Dicarboxyethyl)-AMP <=> Fumarate + AMP (R01083, EC 4.3.2.2). Catalysed by adenylosuccinate lyase: D0T92_10250.
3. AMP => ADP. ATP + AMP <=> 2 ADP (R00127, EC 2.7.4.3). Catalysed by adenylate kinase: D0T92_07000.
4. ADP => ATP. ATP + NDP <=> ADP + Nucleoside triphosphate (R00331, EC 2.7.4.6). Catalysed by nucleoside-diphosphate kinase: D0T92_05525.

[C1-unit interconversion, prokaryotes (module M00140, complete in this genome)]
1. Tetrahydrofolate => 5,10-Methylenetetrahydrofolate. 5,10-Methylenetetrahydrofolate + Glycine + H2O <=> Tetrahydrofolate + L-Serine (R00945, EC 2.1.2.1). Catalysed by glycine hydroxymethyltransferase: D0T92_08210.
2. 5,10-Methylenetetrahydrofolate <=> 5,10-Methenyltetrahydrofolate. 5,10-Methylenetetrahydrofolate + NADP+ <=> 5,10-Methenyltetrahydrofolate + NADPH (R01220, EC 1.5.1.5). Catalysed by methylenetetrahydrofolate dehydrogenase (NADP+) / methenyltetrahydrofolate cyclohydrolase: folD (D0T92_02080).
3. 5,10-Methenyltetrahydrofolate <=> 10-Formyltetrahydrofolate. 5,10-Methenyltetrahydrofolate + H2O <=> 10-Formyltetrahydrofolate + H+ (R01655, EC 3.5.4.9). Catalysed by methylenetetrahydrofolate dehydrogenase (NADP+) / methenyltetrahydrofolate cyclohydrolase: folD.
4. 10-Formyltetrahydrofolate => Tetrahydrofolate. Tetrahydrofolate + Formate + ATP <=> ADP + Orthophosphate + 10-Formyltetrahydrofolate (R00943, EC 6.3.4.3). Catalysed by formate--tetrahydrofolate ligase: D0T92_10100.

[Lipoic acid biosynthesis, plants and bacteria, octanoyl-ACP => dihydrolipoyl-E2/H (module M00881, complete in this genome)]
1. Octanoyl-[acp] => [Lipoyl-carrier protein E2]-N6-octanoyl-L-lysine. Octanoyl-[acp] + Lipoyl-carrier protein E2 <=> [Lipoyl-carrier protein E2]-N6-octanoyl-L-lysine + Acyl-carrier protein (R12427, EC 2.3.1.181). Catalysed by lipoyl(octanoyl) transferase: lipB (D0T92_08620).
2. [Lipoyl-carrier protein E2]-N6-octanoyl-L-lysine => Enzyme N6-(dihydrolipoyl)lysine. [Lipoyl-carrier protein E2]-N6-octanoyl-L-lysine + [Fe-S] cluster scaffold protein carrying a [4Fe-4S]2+ cluster + 2 S-Adenosyl-L-methionine + 2 Reduced [2Fe-2S] ferredoxin + 8 H+ <=> Enzyme N6-(dihydrolipoyl)lysine + [Fe-S] cluster scaffold protein + 2 Hydrogen sulfide + 4 Fe2+ + 2 L-Methionine + 2 5'-Deoxyadenosine + 2 Oxidized [2Fe-2S] ferredoxin (R12423, EC 2.8.1.8). Catalysed by lipoyl synthase: lipA (D0T92_08625).
3. From the substrate of step 1: Octanoyl-[acp] => [Glycine cleavage system H]-N6-octanoyl-L-lysine. Octanoyl-[acp] + Glycine cleavage system H <=> [Glycine cleavage system H]-N6-octanoyl-L-lysine + Acyl-carrier protein (R12428, EC 2.3.1.181). Catalysed by lipoyl(octanoyl) transferase: lipB.
4. [Glycine cleavage system H]-N6-octanoyl-L-lysine => Dihydrolipoylprotein. [Glycine cleavage system H]-N6-octanoyl-L-lysine + [Fe-S] cluster scaffold protein carrying a [4Fe-4S]2+ cluster + 2 S-Adenosyl-L-methionine + 2 Reduced [2Fe-2S] ferredoxin + 8 H+ <=> Dihydrolipoylprotein + [Fe-S] cluster scaffold protein + 2 Hydrogen sulfide + 4 Fe2+ + 2 L-Methionine + 2 5'-Deoxyadenosine + 2 Oxidized [2Fe-2S] ferredoxin (R12424, EC 2.8.1.8). Catalysed by lipoyl synthase: lipA.

[Glutathione biosynthesis, glutamate => glutathione (module M00118, complete in this genome)]
1. L-Glutamate => gamma-L-Glutamyl-L-cysteine. ATP + L-Glutamate + L-Cysteine <=> ADP + Orthophosphate + gamma-L-Glutamyl-L-cysteine (R00894, EC 6.3.2.2). Catalysed by glutamate---cysteine ligase: gshA (D0T92_08700).
2. gamma-L-Glutamyl-L-cysteine => Glutathione. ATP + gamma-L-Glutamyl-L-cysteine + Glycine <=> ADP + Orthophosphate + Glutathione (R00497, EC 6.3.2.3). Catalysed by glutathione synthase: gshB (D0T92_04945).

[Riboflavin biosynthesis, plants and bacteria, GTP => riboflavin/FMN/FAD (module M00125, partly present)]
1. GTP => 2,5-Diamino-6-(5-phospho-D-ribosylamino)pyrimidin-4(3H)-one. GTP + 4 H2O <=> Formate + 2,5-Diamino-6-(5-phospho-D-ribosylamino)pyrimidin-4(3H)-one + 2 Orthophosphate (R00425, EC 3.5.4.25). Catalysed by GTP cyclohydrolase II: ribA (D0T92_05890); 3,4-dihydroxy 2-butanone 4-phosphate synthase / GTP cyclohydrolase II: ribB (D0T92_08485).
2. 2,5-Diamino-6-(5-phospho-D-ribosylamino)pyrimidin-4(3H)-one => 5-Amino-6-(5'-phosphoribosylamino)uracil. 2,5-Diamino-6-(5-phospho-D-ribosylamino)pyrimidin-4(3H)-one + H2O <=> 5-Amino-6-(5'-phosphoribosylamino)uracil + Ammonia (R03459, EC 3.5.4.26). Catalysed by diaminohydroxyphosphoribosylaminopyrimidine deaminase / 5-amino-6-(5-phosphoribosylamino)uracil reductase: ribD (D0T92_00365).
3. 5-Amino-6-(5'-phosphoribosylamino)uracil => 5-Amino-6-(5'-phospho-D-ribitylamino)uracil. 5-Amino-6-(5'-phospho-D-ribitylamino)uracil + NADP+ <=> 5-Amino-6-(5'-phosphoribosylamino)uracil + NADPH + H+ (R03458, EC 1.1.1.193). Catalysed by diaminohydroxyphosphoribosylaminopyrimidine deaminase / 5-amino-6-(5-phosphoribosylamino)uracil reductase: ribD.
4. 5-Amino-6-(5'-phospho-D-ribitylamino)uracil => 5-Amino-6-(1-D-ribitylamino)uracil. Reaction R07280.
5. New starting compound: D-Ribulose 5-phosphate => L-3,4-Dihydroxybutan-2-one 4-phosphate. D-Ribulose 5-phosphate <=> L-3,4-Dihydroxybutan-2-one 4-phosphate + Formate (R07281, EC 4.1.99.12). Catalysed by 3,4-dihydroxy 2-butanone 4-phosphate synthase / GTP cyclohydrolase II: ribB.
6. 5-Amino-6-(1-D-ribitylamino)uracil + L-3,4-Dihydroxybutan-2-one 4-phosphate => 6,7-Dimethyl-8-(D-ribityl)lumazine. 5-Amino-6-(1-D-ribitylamino)uracil + L-3,4-Dihydroxybutan-2-one 4-phosphate <=> 6,7-Dimethyl-8-(D-ribityl)lumazine + 2 H2O + Orthophosphate (R04457, EC 2.5.1.78). Catalysed by 6,7-dimethyl-8-ribityllumazine synthase: D0T92_06900.
7. 6,7-Dimethyl-8-(D-ribityl)lumazine => Riboflavin. 2 6,7-Dimethyl-8-(D-ribityl)lumazine <=> Riboflavin + 5-Amino-6-(1-D-ribitylamino)uracil (R00066, EC 2.5.1.9). Catalysed by riboflavin synthase: D0T92_10565.
8. Riboflavin => FMN. ATP + Riboflavin <=> ADP + FMN (R00549, EC 2.7.1.26). Catalysed by riboflavin kinase / FMN adenylyltransferase: D0T92_08490.
9. FMN => FAD. ATP + FMN <=> Diphosphate + FAD (R00161, EC 2.7.7.2). Catalysed by riboflavin kinase / FMN adenylyltransferase: D0T92_08490.

[Ubiquinone biosynthesis, prokaryotes, chorismate (+ polyprenyl-PP) => ubiquinol (module M00117, partly present)]
1. Chorismate <=> 4-Hydroxybenzoate. 4-Hydroxybenzoate + Pyruvate <=> Chorismate (R01302, EC 4.1.3.40). Catalysed by chorismate lyase: D0T92_10005.
2. 4-Hydroxybenzoate + all-trans-Polyprenyl diphosphate => 4-Hydroxy-3-polyprenylbenzoate. all-trans-Polyprenyl diphosphate + 4-Hydroxybenzoate <=> 4-Hydroxy-3-polyprenylbenzoate + Diphosphate (R05000, EC 2.5.1.39). Catalysed by 4-hydroxybenzoate polyprenyltransferase: D0T92_10010.
3. 4-Hydroxy-3-polyprenylbenzoate => 2-Polyprenylphenol. 2-Polyprenylphenol + CO2 <=> 4-Hydroxy-3-polyprenylbenzoate (R04985, EC 4.1.1.98). Catalysed by 4-hydroxy-3-polyprenylbenzoate decarboxylase: D0T92_04225; flavin prenyltransferase: D0T92_06585.
4. 2-Polyprenylphenol => 2-Polyprenyl-6-hydroxyphenol. 2-Polyprenylphenol + NADPH + H+ + Oxygen <=> 2-Polyprenyl-6-hydroxyphenol + NADP+ + H2O (R08768, EC 1.14.13.240). Catalysed by 2-polyprenylphenol 6-hydroxylase: D0T92_07570.
5. 2-Polyprenyl-6-hydroxyphenol => 2-Polyprenyl-6-methoxyphenol. 2-Polyprenyl-6-hydroxyphenol + S-Adenosyl-L-methionine <=> 2-Polyprenyl-6-methoxyphenol + S-Adenosyl-L-homocysteine (R08769, EC 2.1.1.222). Catalysed by 2-polyprenyl-6-hydroxyphenyl methylase / 3-demethylubiquinone-9 3-methyltransferase: ubiG (D0T92_09805).
6. 2-Polyprenyl-6-methoxyphenol => 2-Methoxy-6-all-trans-polyprenyl-1,4-benzoquinol. Reaction R12658.
7. 2-Methoxy-6-all-trans-polyprenyl-1,4-benzoquinol => 5-Methoxy-2-methyl-3-(all-trans-polyprenyl)benzene-1,4-diol. S-Adenosyl-L-methionine + 2-Methoxy-6-all-trans-polyprenyl-1,4-benzoquinol <=> S-Adenosyl-L-homocysteine + 5-Methoxy-2-methyl-3-(all-trans-polyprenyl)benzene-1,4-diol (R09737, EC 2.1.1.201). Catalysed by demethylmenaquinone methyltransferase / 2-methoxy-6-polyprenyl-1,4-benzoquinol methylase: ubiE (D0T92_06940).
8. 5-Methoxy-2-methyl-3-(all-trans-polyprenyl)benzene-1,4-diol => 3-Demethylubiquinol. Reaction R12067.
9. 3-Demethylubiquinol => Ubiquinol. S-Adenosyl-L-methionine + 3-Demethylubiquinol <=> S-Adenosyl-L-homocysteine + Ubiquinol (R12657, EC 2.1.1.64). Catalysed by 2-polyprenyl-6-hydroxyphenyl methylase / 3-demethylubiquinone-9 3-methyltransferase: ubiG.

[De novo pyrimidine biosynthesis, glutamine (+ PRPP) => UMP (module M00051, partly present)]
1. L-Glutamine => Carbamoyl phosphate. 2 ATP + L-Glutamine + HCO3- + H2O <=> 2 ADP + Orthophosphate + L-Glutamate + Carbamoyl phosphate (R00575, EC 6.3.5.5). Catalysed by carbamoyl-phosphate synthase large subunit: D0T92_00425, D0T92_00590; carbamoyl-phosphate synthase small subunit: D0T92_01875.
2. Carbamoyl phosphate => N-Carbamoyl-L-aspartate. Carbamoyl phosphate + L-Aspartate <=> Orthophosphate + N-Carbamoyl-L-aspartate (R01397, EC 2.1.3.2). Catalysed by aspartate carbamoyltransferase catalytic subunit: pyrB (D0T92_11355).
3. N-Carbamoyl-L-aspartate => (S)-Dihydroorotate. (S)-Dihydroorotate + H2O <=> N-Carbamoyl-L-aspartate (R01993, EC 3.5.2.3). Catalysed by dihydroorotase: D0T92_06960.
4. (S)-Dihydroorotate => Orotate. (S)-Dihydroorotate + Quinone <=> Orotate + Hydroquinone (R01868, EC 1.3.5.2). Catalysed by dihydroorotate dehydrogenase: D0T92_01940.
5. Orotate + 5-Phospho-alpha-D-ribose 1-diphosphate => Orotidine 5'-phosphate. Orotidine 5'-phosphate + Diphosphate <=> Orotate + 5-Phospho-alpha-D-ribose 1-diphosphate (R01870, EC 2.4.2.10). Catalysed by orotate phosphoribosyltransferase: D0T92_02665.
6. Orotidine 5'-phosphate => UMP. Orotidine 5'-phosphate <=> UMP + CO2 (R00965, EC 4.1.1.23). Catalysed by orotidine-5'-phosphate decarboxylase: D0T92_09965.

[Thiamine biosynthesis, prokaryotes, AIR (+ DXP/glycine) => TMP/TPP (module M00895, partly present)]
1. Sulfur-carrier protein => Adenylyl-[sulfur-carrier protein]. Reaction R07459.
2. Adenylyl-[sulfur-carrier protein] => Thiocarboxy-[sulfur-carrier protein]. Reaction R07461.
3. New starting compound: Glycine => Iminoglycine. Glycine + Oxygen <=> Iminoglycine + Hydrogen peroxide (R07463, EC 1.4.3.19). Catalysed by glycine oxidase: thiO (D0T92_02455).
4. 1-Deoxy-D-xylulose 5-phosphate + Iminoglycine + Thiocarboxy-[sulfur-carrier protein] => 2-[(2R,5Z)-2-Carboxy-4-methylthiazol-5(2H)-ylidene]ethyl phosphate. 1-Deoxy-D-xylulose 5-phosphate + Iminoglycine + Thiocarboxy-[sulfur-carrier protein] <=> 2-[(2R,5Z)-2-Carboxy-4-methylthiazol-5(2H)-ylidene]ethyl phosphate + Sulfur-carrier protein + 2 H2O (R10247, EC 2.8.1.10). Catalysed by thiazole synthase: D0T92_02465.
5. 2-[(2R,5Z)-2-Carboxy-4-methylthiazol-5(2H)-ylidene]ethyl phosphate => 2-(2-Carboxy-4-methylthiazol-5-yl)ethyl phosphate. Reaction R09977.
6. New starting compound: Aminoimidazole ribotide => 4-Amino-2-methyl-5-(phosphooxymethyl)pyrimidine. Aminoimidazole ribotide + S-Adenosyl-L-methionine <=> 4-Amino-2-methyl-5-(phosphooxymethyl)pyrimidine + 5'-Deoxyadenosine + L-Methionine + Formate + CO (R03472, EC 4.1.99.17). Catalysed by phosphomethylpyrimidine synthase: thiC (D0T92_02450).
7. 4-Amino-2-methyl-5-(phosphooxymethyl)pyrimidine => 4-Amino-5-hydroxymethyl-2-methylpyrimidine diphosphate. ATP + 4-Amino-2-methyl-5-(phosphooxymethyl)pyrimidine <=> ADP + 4-Amino-5-hydroxymethyl-2-methylpyrimidine diphosphate (R04509, EC 2.7.4.7). Catalysed by hydroxymethylpyrimidine/phosphomethylpyrimidine kinase: thiD (D0T92_05960).
8. 4-Amino-5-hydroxymethyl-2-methylpyrimidine diphosphate + 2-(2-Carboxy-4-methylthiazol-5-yl)ethyl phosphate => Thiamin monophosphate. 4-Amino-5-hydroxymethyl-2-methylpyrimidine diphosphate + 2-(2-Carboxy-4-methylthiazol-5-yl)ethyl phosphate <=> Thiamin monophosphate + Diphosphate + CO2 (R10712, EC 2.5.1.3). Catalysed by thiamine-phosphate pyrophosphorylase: D0T92_02145.
9. Thiamin monophosphate => Thiamin diphosphate. ATP + Thiamin monophosphate <=> ADP + Thiamin diphosphate (R00617, EC 2.7.4.16). Catalysed by thiamine-monophosphate kinase: thiL (D0T92_02255).

[Pyridoxal phosphate biosynthesis, erythrose-4P => pyridoxal-P (module M00124, partly present)]
1. D-Erythrose 4-phosphate <=> 4-Phospho-D-erythronate. Reaction R01825.
2. 4-Phospho-D-erythronate <=> 2-Oxo-3-hydroxy-4-phosphobutanoate. Reaction R04210.
3. 2-Oxo-3-hydroxy-4-phosphobutanoate <=> O-Phospho-4-hydroxy-L-threonine. O-Phospho-4-hydroxy-L-threonine + 2-Oxoglutarate <=> 2-Oxo-3-hydroxy-4-phosphobutanoate + L-Glutamate (R05085, EC 2.6.1.52). Catalysed by phosphoserine aminotransferase: serC (D0T92_04470).
4. O-Phospho-4-hydroxy-L-threonine => 2-Amino-3-oxo-4-phosphonooxybutyrate. O-Phospho-4-hydroxy-L-threonine + NAD+ <=> 2-Amino-3-oxo-4-phosphonooxybutyrate + NADH + H+ (R05681, EC 1.1.1.262). Catalysed by 4-hydroxythreonine-4-phosphate dehydrogenase: pdxA (D0T92_02045).
5. 2-Amino-3-oxo-4-phosphonooxybutyrate => 3-Amino-2-oxopropyl phosphate. 2-Amino-3-oxo-4-phosphonooxybutyrate <=> 3-Amino-2-oxopropyl phosphate + CO2 (R07406, EC 1.1.1.262). Catalysed by 4-hydroxythreonine-4-phosphate dehydrogenase: pdxA.
6. 3-Amino-2-oxopropyl phosphate => Pyridoxine phosphate. 3-Amino-2-oxopropyl phosphate + 1-Deoxy-D-xylulose 5-phosphate <=> Pyridoxine phosphate + Orthophosphate + 2 H2O (R05838, EC 2.6.99.2). Catalysed by pyridoxine 5-phosphate synthase: D0T92_08725.
7. Pyridoxine phosphate => Pyridoxal phosphate. Pyridoxine phosphate + Oxygen <=> Hydrogen peroxide + Pyridoxal phosphate (R00278, EC 1.4.3.5). Catalysed by pyridoxamine 5'-phosphate oxidase: pdxH (D0T92_08905).

[Pantothenate biosynthesis, valine/L-aspartate => pantothenate (module M00119, partly present)]
1. L-Valine <=> 3-Methyl-2-oxobutanoic acid. L-Valine + 2-Oxoglutarate <=> 3-Methyl-2-oxobutanoic acid + L-Glutamate (R01214, EC 2.6.1.42). Catalysed by branched-chain amino acid aminotransferase: ilvE (D0T92_07780).
2. 3-Methyl-2-oxobutanoic acid => 2-Dehydropantoate. 5,10-Methylenetetrahydrofolate + 3-Methyl-2-oxobutanoic acid + H2O <=> Tetrahydrofolate + 2-Dehydropantoate (R01226, EC 2.1.2.11). Catalysed by 3-methyl-2-oxobutanoate hydroxymethyltransferase: panB (D0T92_08285).
3. 2-Dehydropantoate => (R)-Pantoate. Reaction R02472.
4. New starting compound: L-Aspartate => beta-Alanine. L-Aspartate <=> beta-Alanine + CO2 (R00489, EC 4.1.1.11). Catalysed by aspartate 1-decarboxylase: D0T92_05740.
5. (R)-Pantoate + beta-Alanine => Pantothenate. ATP + (R)-Pantoate + beta-Alanine <=> AMP + Diphosphate + Pantothenate (R02473, EC 6.3.2.1). Catalysed by pantoate--beta-alanine ligase: D0T92_08290.

[Further reactions]
  Demethylmenaquinol => Menaquinol. Demethylmenaquinol + S-Adenosyl-L-methionine <=> Menaquinol + S-Adenosyl-L-homocysteine (R09736, EC 2.1.1.163). Catalysed by demethylmenaquinone methyltransferase / 2-methoxy-6-polyprenyl-1,4-benzoquinol methylase: ubiE.
  Coproporphyrin III => Fe-coproporphyrin III. Fe-coproporphyrin III + 2 H+ <=> Coproporphyrin III + Fe2+ (R11329, EC 4.99.1.9). Catalysed by protoporphyrin/coproporphyrin ferrochelatase: D0T92_10720.
  Nicotinate D-ribonucleotide => Deamino-NAD+. ATP + Nicotinate D-ribonucleotide <=> Diphosphate + Deamino-NAD+ (R03005, EC 2.7.7.18). Catalysed by nicotinate-nucleotide adenylyltransferase: D0T92_02055.
  Deamino-NAD+ => NAD+. ATP + Deamino-NAD+ + Ammonia <=> AMP + Diphosphate + NAD+ (R00189, EC 6.3.1.5). Catalysed by NAD+ synthase: nadE (D0T92_05100).
  D-Glucose 1-phosphate => UDP-glucose. UTP + D-Glucose 1-phosphate <=> Diphosphate + UDP-glucose (R00289, EC 2.7.7.9). Catalysed by UTP--glucose-1-phosphate uridylyltransferase: galU (D0T92_06740).
  3-Aminopropanal => beta-Alanine. 3-Aminopropanal + NAD+ + H2O <=> beta-Alanine + NADH + H+ (R00904, EC 1.2.1.3). Catalysed by aldehyde dehydrogenase (NAD+): D0T92_10180.
  8-Amino-7-(carboxyamino)nonanoate => Dethiobiotin. 8-Amino-7-(carboxyamino)nonanoate + ATP <=> Dethiobiotin + ADP + Orthophosphate (R12934, EC 6.3.3.3). Catalysed by dethiobiotin synthetase: bioD.
  Chorismate => 4-Amino-4-deoxychorismate. Chorismate + L-Glutamine <=> 4-Amino-4-deoxychorismate + L-Glutamate (R01716, EC 2.6.1.85). Catalysed by para-aminobenzoate synthetase / 4-amino-4-deoxychorismate lyase: D0T92_02615.
  4-Amino-4-deoxychorismate => 4-Aminobenzoate. 4-Amino-4-deoxychorismate <=> 4-Aminobenzoate + Pyruvate (R05553, EC 4.1.3.38). Catalysed by para-aminobenzoate synthetase / 4-amino-4-deoxychorismate lyase: D0T92_02615.
  Phylloquinone => Phylloquinol. Phylloquinone + NADH + H+ <=> Phylloquinol + NAD+ (R03816, EC 1.6.5.2). Catalysed by NAD(P)H dehydrogenase (quinone): D0T92_03190.
  GTP => 7,8-Dihydroneopterin 3'-triphosphate. GTP + H2O <=> 7,8-Dihydroneopterin 3'-triphosphate + Formate (R00424, EC 3.5.4.16). Catalysed by GTP cyclohydrolase IB: D0T92_07925.
  7,8-Dihydroneopterin 3'-triphosphate => 6-Pyruvoyltetrahydropterin. 7,8-Dihydroneopterin 3'-triphosphate <=> 6-Pyruvoyltetrahydropterin + Triphosphate (R04286, EC 4.2.3.12). Catalysed by 6-pyruvoyltetrahydropterin/6-carboxytetrahydropterin synthase: queD (D0T92_05515).
  4-Methyl-5-(2-phosphooxyethyl)thiazole + 4-Amino-5-hydroxymethyl-2-methylpyrimidine diphosphate => Thiamin monophosphate. 4-Amino-5-hydroxymethyl-2-methylpyrimidine diphosphate + 4-Methyl-5-(2-phosphooxyethyl)thiazole <=> Diphosphate + Thiamin monophosphate (R03223, EC 2.5.1.3). Catalysed by thiamine-phosphate pyrophosphorylase: D0T92_02145.
  Menaquinone => Menaquinol. Menaquinone + H+ + NADH <=> Menaquinol + NAD+ (R02964, EC 1.6.5.2). Catalysed by NAD(P)H dehydrogenase (quinone): D0T92_03190.
  NAD+ => NADP+. ATP + NAD+ <=> ADP + NADP+ (R00104, EC 2.7.1.23). Catalysed by NAD+ kinase: D0T92_05385.
  Dihydrofolate <=> Folate. Dihydrofolate + NAD+ <=> Folate + NADH + H+ (R02235, EC 1.5.1.3). Catalysed by dihydrofolate reductase: D0T92_01515.
  Folate => Tetrahydrofolate. Tetrahydrofolate + 2 NAD+ <=> Folate + 2 NADH + 2 H+ (R00937, EC 1.5.1.3). Catalysed by dihydrofolate reductase: D0T92_01515.
  Tetrahydrofolate <=> THF-L-glutamate. ATP + Tetrahydrofolate + L-Glutamate <=> ADP + Orthophosphate + THF-L-glutamate (R00942, EC 6.3.2.17). Catalysed by dihydrofolate synthase / folylpolyglutamate synthase: D0T92_08850.
  Folate => Tetrahydrofolate. Tetrahydrofolate + 2 NADP+ <=> Folate + 2 NADPH + 2 H+ (R00940, EC 1.5.1.3). Catalysed by dihydrofolate reductase: D0T92_01515.
  Dihydrofolate <=> Folate. Dihydrofolate + NADP+ <=> Folate + NADPH + H+ (R02236, EC 1.5.1.3). Catalysed by dihydrofolate reductase: D0T92_01515.
  4-Amino-5-hydroxymethyl-2-methylpyrimidine => 4-Amino-2-methyl-5-(phosphooxymethyl)pyrimidine. ATP + 4-Amino-5-hydroxymethyl-2-methylpyrimidine <=> ADP + 4-Amino-2-methyl-5-(phosphooxymethyl)pyrimidine (R03471, EC 2.7.1.49). Catalysed by hydroxymethylpyrimidine/phosphomethylpyrimidine kinase: thiD.
  Enzyme N6-(dihydrolipoyl)lysine <=> Enzyme N6-(lipoyl)lysine. Enzyme N6-(dihydrolipoyl)lysine + NAD+ <=> Enzyme N6-(lipoyl)lysine + NADH + H+ (R07618, EC 1.8.1.4). Catalysed by dihydrolipoyl dehydrogenase: lpdA (D0T92_03820), lpdA (D0T92_06850), D0T92_10285.
  L-Methionine => S-Adenosyl-L-methionine. Orthophosphate + Diphosphate + S-Adenosyl-L-methionine <=> ATP + L-Methionine + H2O (R00177, EC 2.5.1.6). Catalysed by S-adenosylmethionine synthetase: D0T92_03075.
  Nicotinamide => Nicotinate. Nicotinamide + H2O <=> Nicotinate + Ammonia (R01268, EC 3.5.1.19). Catalysed by nicotinamidase/pyrazinamidase: D0T92_01180, D0T92_10630.
  Nicotinate => Nicotinate D-ribonucleotide. Nicotinate D-ribonucleotide + Diphosphate + ADP + Orthophosphate <=> Nicotinate + 5-Phospho-alpha-D-ribose 1-diphosphate + ATP + H2O + H+ (R01724, EC 6.3.4.21). Catalysed by nicotinate phosphoribosyltransferase: pncB (D0T92_07245).
  3-(4-Hydroxyphenyl)pyruvate => Homogentisate. 3-(4-Hydroxyphenyl)pyruvate + Oxygen <=> Homogentisate + CO2 (R02521, EC 1.13.11.27). Catalysed by 4-hydroxyphenylpyruvate dioxygenase: hppD (D0T92_08770).
  L-Cysteine => [Enzyme]-S-sulfanylcysteine. [Enzyme]-cysteine + L-Cysteine <=> [Enzyme]-S-sulfanylcysteine + L-Alanine (R07460, EC 2.8.1.7). Catalysed by cysteine desulfurase: iscS (D0T92_09905).
  7,8-Dihydrobiopterin => Tetrahydrobiopterin. Tetrahydrobiopterin + NADP+ <=> 7,8-Dihydrobiopterin + NADPH + H+ (R11765, EC 1.5.1.3). Catalysed by dihydrofolate reductase: D0T92_01515.
  THF-polyglutamate <=> THF-polyglutamate. ATP + THF-polyglutamate(n) + L-Glutamate <=> ADP + Orthophosphate + THF-polyglutamate(n+1) (R04241, EC 6.3.2.17). Catalysed by dihydrofolate synthase / folylpolyglutamate synthase: D0T92_08850.

[Modules complete in this genome]
  Tetrahydrofolate biosynthesis, GTP => THF (M00126)
  Adenine ribonucleotide biosynthesis, IMP => ADP,ATP (M00049)
  Pyrimidine ribonucleotide biosynthesis, UMP => UDP/UTP,CDP/CTP (M00052)
  C1-unit interconversion, prokaryotes (M00140)
  Glutathione biosynthesis, glutamate => glutathione (M00118)
  Coenzyme A biosynthesis, pantothenate => CoA (M00120)
  Heme biosynthesis, plants and bacteria, glutamate => heme (M00121)
  Biotin biosynthesis, pimeloyl-ACP/CoA => biotin (M00123)
  Pimeloyl-ACP biosynthesis, BioC-BioH pathway, malonyl-ACP => pimeloyl-ACP (M00572)
  Siroheme biosynthesis, glutamyl-tRNA => siroheme (M00846)
  Lipoic acid biosynthesis, plants and bacteria, octanoyl-ACP => dihydrolipoyl-E2/H (M00881)
  Molybdenum cofactor biosynthesis, GTP => molybdenum cofactor (M00880)
